Organism: Escherichia coli HS
Category: Metabolic
Propagated by homology from PW002102

Description:
Escherichia coli can utilize the monosaccharide D-ribose as the sole source of carbon and energy for the cell. A high-affinity ABC transport system transports D-ribose into the cell as unphosphorylated beta-D-ribopyranose. Ribose pyranase converts between the furanose and pyranose forms of beta-D-ribose. D-ribofuranose converts between the alpha and beta anomers quickly and spontaneously. Ribokinase converts D-ribose to the pentose phosphate pathway intermediate, D-ribose 5-phosphate, which can enter the central metabolism pathways to meet the cells needs.

Pathway: Ribose Degradation (PW358584)